Pathway: Purine metabolism - Burkholderia thailandensis E444
KEGG pathway btj00230
Organism: Burkholderia thailandensis E444 (Prokaryotes > Bacteria > Betaproteobacteria > Burkholderia)
Genes are placed on KEGG's reference pathway by orthology. The organism may not use every step.
Class: Metabolism > Nucleotide metabolism

## De novo purine biosynthesis, PRPP + glutamine => IMP (module M00048, complete in this genome)
1. 5-Phospho-alpha-D-ribose 1-diphosphate + L-Glutamine => 5-Phosphoribosylamine. 5-Phosphoribosylamine + Diphosphate + L-Glutamate <=> L-Glutamine + 5-Phospho-alpha-D-ribose 1-diphosphate + H2O (R01072, EC 2.4.2.14). Catalysed by amidophosphoribosyltransferase: purF (BTJ_5010).
2. 5-Phosphoribosylamine => 5'-Phosphoribosylglycinamide. ATP + 5-Phosphoribosylamine + Glycine <=> ADP + Orthophosphate + 5'-Phosphoribosylglycinamide (R04144, EC 6.3.4.13). Catalysed by phosphoribosylamine---glycine ligase: purD (BTJ_1397).
3. 5'-Phosphoribosylglycinamide => 5'-Phosphoribosyl-N-formylglycinamide. 10-Formyltetrahydrofolate + 5'-Phosphoribosylglycinamide <=> Tetrahydrofolate + 5'-Phosphoribosyl-N-formylglycinamide (R04325, EC 2.1.2.2). Catalysed by phosphoribosylglycinamide formyltransferase 1: purN (BTJ_1649). Alternatively: Formate + ATP + 5'-Phosphoribosylglycinamide <=> ADP + Orthophosphate + 5'-Phosphoribosyl-N-formylglycinamide (R06974, EC 6.3.1.21). Catalysed by phosphoribosylglycinamide formyltransferase 2: purT (BTJ_1433).
4. 5'-Phosphoribosyl-N-formylglycinamide => 2-(Formamido)-N1-(5'-phosphoribosyl)acetamidine. ATP + 5'-Phosphoribosyl-N-formylglycinamide + L-Glutamine + H2O <=> ADP + Orthophosphate + 2-(Formamido)-N1-(5'-phosphoribosyl)acetamidine + L-Glutamate (R04463, EC 6.3.5.3). Catalysed by phosphoribosylformylglycinamidine synthase: purL (BTJ_575).
5. 2-(Formamido)-N1-(5'-phosphoribosyl)acetamidine => Aminoimidazole ribotide. ATP + 2-(Formamido)-N1-(5'-phosphoribosyl)acetamidine <=> ADP + Orthophosphate + Aminoimidazole ribotide (R04208, EC 6.3.3.1). Catalysed by phosphoribosylformylglycinamidine cyclo-ligase: purM (BTJ_3078).
6. Aminoimidazole ribotide => 5-Carboxyamino-1-(5-phospho-D-ribosyl)imidazole. ATP + Aminoimidazole ribotide + HCO3- <=> ADP + Orthophosphate + 5-Carboxyamino-1-(5-phospho-D-ribosyl)imidazole (R07404, EC 6.3.4.18). Catalysed by 5-(carboxyamino)imidazole ribonucleotide synthase: purK (BTJ_1758).
7. 5-Carboxyamino-1-(5-phospho-D-ribosyl)imidazole <=> 1-(5-Phospho-D-ribosyl)-5-amino-4-imidazolecarboxylate (R07405, EC 5.4.99.18). Catalysed by 5-(carboxyamino)imidazole ribonucleotide mutase: purE (BTJ_1759).
8. 1-(5-Phospho-D-ribosyl)-5-amino-4-imidazolecarboxylate <=> 1-(5'-Phosphoribosyl)-5-amino-4-(N-succinocarboxamide)-imidazole. ATP + 1-(5-Phospho-D-ribosyl)-5-amino-4-imidazolecarboxylate + L-Aspartate <=> ADP + Orthophosphate + 1-(5'-Phosphoribosyl)-5-amino-4-(N-succinocarboxamide)-imidazole (R04591, EC 6.3.2.6). Catalysed by phosphoribosylaminoimidazole-succinocarboxamide synthase: purC (BTJ_1760).
9. 1-(5'-Phosphoribosyl)-5-amino-4-(N-succinocarboxamide)-imidazole <=> 1-(5'-Phosphoribosyl)-5-amino-4-imidazolecarboxamide. 1-(5'-Phosphoribosyl)-5-amino-4-(N-succinocarboxamide)-imidazole <=> Fumarate + 1-(5'-Phosphoribosyl)-5-amino-4-imidazolecarboxamide (R04559, EC 4.3.2.2). Catalysed by adenylosuccinate lyase: purB (BTJ_2984).
10. 1-(5'-Phosphoribosyl)-5-amino-4-imidazolecarboxamide => 1-(5'-Phosphoribosyl)-5-formamido-4-imidazolecarboxamide. 10-Formyltetrahydrofolate + 1-(5'-Phosphoribosyl)-5-amino-4-imidazolecarboxamide <=> Tetrahydrofolate + 1-(5'-Phosphoribosyl)-5-formamido-4-imidazolecarboxamide (R04560, EC 2.1.2.3). Catalysed by phosphoribosylaminoimidazolecarboxamide formyltransferase / IMP cyclohydrolase: purH (BTJ_3012).
11. 1-(5'-Phosphoribosyl)-5-formamido-4-imidazolecarboxamide <=> IMP. IMP + H2O <=> 1-(5'-Phosphoribosyl)-5-formamido-4-imidazolecarboxamide (R01127, EC 3.5.4.10). Catalysed by phosphoribosylaminoimidazolecarboxamide formyltransferase / IMP cyclohydrolase: purH.

## Guanine ribonucleotide biosynthesis, IMP => GDP,GTP (module M00050, complete in this genome)
1. IMP => Xanthosine 5'-phosphate. IMP + NAD+ + H2O <=> Xanthosine 5'-phosphate + NADH + H+ (R01130, EC 1.1.1.205). Catalysed by IMP dehydrogenase: guaB (BTJ_501).
2. Xanthosine 5'-phosphate => GMP. ATP + Xanthosine 5'-phosphate + Ammonia <=> AMP + Diphosphate + GMP (R01230, EC 6.3.5.2). Catalysed by GMP synthase (glutamine-hydrolysing): BTJ_2427, guaA (BTJ_503). Alternatively: ATP + Xanthosine 5'-phosphate + L-Glutamine + H2O <=> AMP + Diphosphate + GMP + L-Glutamate (R01231, EC 6.3.5.2). Catalysed by GMP synthase (glutamine-hydrolysing): BTJ_2427, guaA.
3. GMP <=> GDP. ATP + GMP <=> ADP + GDP (R00332, EC 2.7.4.8). Catalysed by guanylate kinase: gmk (BTJ_3350).
4. GDP <=> GTP. ATP + GDP <=> ADP + GTP (R00330, EC 2.7.4.6). Catalysed by nucleoside-diphosphate kinase: BTJ_667.

## Adenine ribonucleotide biosynthesis, IMP => ADP,ATP (module M00049, complete in this genome)
1. IMP => N6-(1,2-Dicarboxyethyl)-AMP. GTP + IMP + L-Aspartate <=> GDP + Orthophosphate + N6-(1,2-Dicarboxyethyl)-AMP (R01135, EC 6.3.4.4). Catalysed by adenylosuccinate synthase: BTJ_3920, purA (BTJ_681).
2. N6-(1,2-Dicarboxyethyl)-AMP => AMP. N6-(1,2-Dicarboxyethyl)-AMP <=> Fumarate + AMP (R01083, EC 4.3.2.2). Catalysed by adenylosuccinate lyase: purB.
3. AMP <=> ADP. ATP + AMP <=> 2 ADP (R00127, EC 2.7.4.3). Catalysed by adenylate kinase: adk (BTJ_1684).
4. ADP <=> ATP. ATP + NDP <=> ADP + Nucleoside triphosphate (R00331, EC 2.7.4.6). Catalysed by nucleoside-diphosphate kinase: BTJ_667.

## Deoxyribonucleotide biosynthesis, ADP/GDP/CDP/UDP => dATP/dGTP/dCTP/dUTP (module M00053, complete in this genome)
1. ADP => dADP. dADP + Thioredoxin disulfide + H2O <=> Thioredoxin + ADP (R02017, EC 1.17.4.1). Catalysed by ribonucleoside-diphosphate reductase alpha chain: BTJ_2920, BTJ_3850, BTJ_4258; ribonucleoside-diphosphate reductase beta chain: BTJ_2921.
2. dADP <=> dATP. ATP + dADP <=> ADP + dATP (R01137, EC 2.7.4.6). Catalysed by nucleoside-diphosphate kinase: BTJ_667.
3. New starting compound: GDP => dGDP. dGDP + Thioredoxin disulfide + H2O <=> GDP + Thioredoxin (R02019, EC 1.17.4.1). Catalysed by ribonucleoside-diphosphate reductase alpha chain: BTJ_2920, BTJ_3850, BTJ_4258; ribonucleoside-diphosphate reductase beta chain: BTJ_2921.
4. dGDP <=> dGTP. ATP + dGDP <=> ADP + dGTP (R01857, EC 2.7.4.6). Catalysed by nucleoside-diphosphate kinase: BTJ_667.
5. New starting compound: CDP => dCDP. dCDP + Thioredoxin disulfide + H2O <=> Thioredoxin + CDP (R02024, EC 1.17.4.1). Catalysed by ribonucleoside-diphosphate reductase alpha chain: BTJ_2920, BTJ_3850, BTJ_4258; ribonucleoside-diphosphate reductase beta chain: BTJ_2921.
6. dCDP => dCTP. ATP + dCDP <=> ADP + dCTP (R02326, EC 2.7.4.6). Catalysed by nucleoside-diphosphate kinase: BTJ_667.
7. New starting compound: UDP => dUDP. dUDP + Thioredoxin disulfide + H2O <=> Thioredoxin + UDP (R02018, EC 1.17.4.1). Catalysed by ribonucleoside-diphosphate reductase alpha chain: BTJ_2920, BTJ_3850, BTJ_4258; ribonucleoside-diphosphate reductase beta chain: BTJ_2921.
8. dUDP => dUTP. ATP + dUDP <=> ADP + dUTP (R02331, EC 2.7.4.6). Catalysed by nucleoside-diphosphate kinase: BTJ_667.

## Purine degradation, xanthine => urea (module M00546, partly present)
1. Xanthine => Urate. Xanthine + NAD+ + H2O <=> Urate + NADH + H+ (R02103, EC 1.17.1.4). Catalysed by xanthine dehydrogenase small subunit: xdhA (BTJ_3170); xanthine dehydrogenase large subunit: xdhB (BTJ_3171).
2. Urate => 5-Hydroxyisourate. Reaction R02106 or R09514. No gene is listed for this step.
3. 5-Hydroxyisourate => 5-Hydroxy-2-oxo-4-ureido-2,5-dihydro-1H-imidazole-5-carboxylate. 5-Hydroxyisourate + H2O <=> 5-Hydroxy-2-oxo-4-ureido-2,5-dihydro-1H-imidazole-5-carboxylate (R06601, EC 3.5.2.17). Catalysed by 5-hydroxyisourate hydrolase: uraH (BTJ_517).
4. 5-Hydroxy-2-oxo-4-ureido-2,5-dihydro-1H-imidazole-5-carboxylate => (S)-Allantoin. 5-Hydroxy-2-oxo-4-ureido-2,5-dihydro-1H-imidazole-5-carboxylate <=> (S)-Allantoin + CO2 (R06604, EC 4.1.1.97). Catalysed by 2-oxo-4-hydroxy-4-carboxy-5-ureidoimidazoline decarboxylase: uraD (BTJ_512).
5. (S)-Allantoin <=> Allantoate. (S)-Allantoin + H2O <=> Allantoate (R02425, EC 3.5.2.5). Catalysed by allantoinase: BTJ_511.
6. Allantoate <=> Urea. Allantoate + H2O <=> (S)-Ureidoglycolate + Urea (R02422, EC 3.5.3.4). Catalysed by allantoicase: alc (BTJ_2967), alc (BTJ_513).

## Adenine ribonucleotide degradation, AMP => Urate (module M00958, partly present)
1. AMP => IMP. Reaction R00181. No gene is listed for this step.
2. IMP => Inosine. Reaction R01126. No gene is listed for this step.
3. From the substrate of step 1: AMP => Adenosine. Reaction R00183. No gene is listed for this step.
4. Adenosine => Inosine. Adenosine + H2O <=> Inosine + Ammonia (R01560, EC 3.5.4.4). Catalysed by purine-nucleoside/S-methyl-5'-thioadenosine phosphorylase / adenosine deaminase: BTJ_690.
5. Inosine <=> Hypoxanthine. Inosine + Orthophosphate <=> Hypoxanthine + alpha-D-Ribose 1-phosphate (R01863, EC 2.4.2.1). Catalysed by purine-nucleoside/S-methyl-5'-thioadenosine phosphorylase / adenosine deaminase: BTJ_690.
6. Hypoxanthine => Xanthine. Hypoxanthine + NAD+ + H2O <=> Xanthine + NADH + H+ (R01768, EC 1.17.1.4). Catalysed by xanthine dehydrogenase small subunit: xdhA; xanthine dehydrogenase large subunit: xdhB.
7. Xanthine => Urate. Reaction R02103 (xdhA, xdhB), as in step 1 of module M00546.

## Guanine ribonucleotide degradation, GMP => Urate (module M00959, partly present)
1. GMP => Guanosine. Reaction R01227. No gene is listed for this step.
2. Guanosine <=> Guanine. Guanosine + Orthophosphate <=> Guanine + alpha-D-Ribose 1-phosphate (R02147, EC 2.4.2.1). Catalysed by purine-nucleoside/S-methyl-5'-thioadenosine phosphorylase / adenosine deaminase: BTJ_690.
3. Guanine => Xanthine. Guanine + H2O <=> Xanthine + Ammonia (R01676, EC 3.5.4.3). Catalysed by guanine deaminase: guaD (BTJ_3377).
4. Xanthine => Urate. Reaction R02103 (xdhA, xdhB), as in step 1 of module M00546.

## Further reactions
D-Ribose 5-phosphate => 5-Phospho-alpha-D-ribose 1-diphosphate. ATP + D-Ribose 5-phosphate <=> AMP + 5-Phospho-alpha-D-ribose 1-diphosphate (R01049, EC 2.7.6.1). Catalysed by ribose-phosphate pyrophosphokinase: prs (BTJ_1991), prs (BTJ_5239).
1-(5'-Phosphoribosyl)-5-amino-4-imidazolecarboxamide <=> 5-Amino-4-imidazolecarboxyamide. 1-(5'-Phosphoribosyl)-5-amino-4-imidazolecarboxamide + Diphosphate <=> 5-Amino-4-imidazolecarboxyamide + 5-Phospho-alpha-D-ribose 1-diphosphate (R04378, EC 2.4.2.7). Catalysed by adenine phosphoribosyltransferase: apt (BTJ_1972).
AMP => Adenine. AMP + H2O <=> Adenine + D-Ribose 5-phosphate (R00182, EC 3.2.2.4). Catalysed by AMP nucleosidase: amn (BTJ_4929).
Adenine => Hypoxanthine. Adenine + H2O <=> Hypoxanthine + Ammonia (R01244, EC 3.5.4.2). Catalysed by adenine deaminase: add (BTJ_3379).
Hypoxanthine => IMP. IMP + Diphosphate <=> Hypoxanthine + 5-Phospho-alpha-D-ribose 1-diphosphate (R01132, EC 2.4.2.8). Catalysed by hypoxanthine phosphoribosyltransferase: BTJ_2915.
dAMP <=> dADP. ATP + dAMP <=> ADP + dADP (R01547, EC 2.7.4.3). Catalysed by adenylate kinase: adk.
AMP <=> Adenine. AMP + Diphosphate <=> Adenine + 5-Phospho-alpha-D-ribose 1-diphosphate (R00190, EC 2.4.2.7). Catalysed by adenine phosphoribosyltransferase: apt.
Adenosine <=> AMP. ATP + Adenosine <=> ADP + AMP (R00185, EC 2.7.1.20). Catalysed by adenosine kinase: BTJ_2924.
Adenosine <=> Adenine. Adenosine + Orthophosphate <=> Adenine + alpha-D-Ribose 1-phosphate (R01561, EC 2.4.2.1). Catalysed by purine-nucleoside/S-methyl-5'-thioadenosine phosphorylase / adenosine deaminase: BTJ_690.
Xanthine => Xanthosine 5'-phosphate. Xanthosine 5'-phosphate + Diphosphate <=> Xanthine + 5-Phospho-alpha-D-ribose 1-diphosphate (R02142, EC 2.4.2.8). Catalysed by hypoxanthine phosphoribosyltransferase: BTJ_2915.
(S)-Allantoin <=> (R)(-)-Allantoin (R03925, EC 5.1.99.3). Catalysed by allantoin racemase: BTJ_510.
(S)-Ureidoglycolate <=> Urea + Glyoxylate. (S)-Ureidoglycolate <=> Glyoxylate + Urea (R00776, EC 4.3.2.3). Catalysed by ureidoglycolate lyase: BTJ_2968, allA (BTJ_515); ureidoglycolate lyase: BTJ_4142.
Urea => HCO3- + Ammonia. Urea + 2 H2O <=> HCO3- + 2 Ammonia (R13420, EC 3.5.1.5). Catalysed by urease subunit alpha: ureC (BTJ_3239); urease subunit beta: ureB (BTJ_3240); urease subunit gamma: ureA (BTJ_3241).
Carbamoyl phosphate => HCO3- + Ammonia. ATP + Ammonia + HCO3- <=> ADP + Carbamoyl phosphate + H2O (R00150, EC 2.7.2.2). Catalysed by carbamate kinase: arcC (BTJ_822).
P1,P4-Bis(5'-adenosyl)tetraphosphate => ADP. P1,P4-Bis(5'-adenosyl)tetraphosphate + H2O <=> 2 ADP (R00125, EC 3.6.1.41). Catalysed by bis(5'-nucleosyl)-tetraphosphatase (symmetrical): apaH (BTJ_3211).
ATP => 3',5'-Cyclic AMP. ATP <=> 3',5'-Cyclic AMP + Diphosphate (R00089, EC 4.6.1.1). Catalysed by adenylate cyclase: BTJ_1850.
3',5'-Cyclic AMP => AMP. 3',5'-Cyclic AMP + H2O <=> AMP (R00191, EC 3.1.4.53). Catalysed by 3',5'-cyclic-AMP phosphodiesterase: BTJ_1251.
ATP => dATP. ATP + Formate <=> dATP + CO2 + H2O (R11634, EC 1.1.98.6). Catalysed by ribonucleoside-triphosphate reductase (formate): nrdD (BTJ_206).
Guanine => GMP. GMP + Diphosphate <=> Guanine + 5-Phospho-alpha-D-ribose 1-diphosphate (R01229, EC 2.4.2.8). Catalysed by hypoxanthine phosphoribosyltransferase: BTJ_2915.
dGTP => dGMP. dGTP + H2O <=> dGMP + Diphosphate (R01855, EC 3.6.1.-). Catalysed by XTP/dITP diphosphohydrolase: rdgB (BTJ_3347).
dGMP <=> dGDP. ATP + dGMP <=> ADP + dGDP (R02090, EC 2.7.4.8). Catalysed by guanylate kinase: gmk.
N6-Succino-2-amino-2'-deoxyadenylate => dZMP. N6-Succino-2-amino-2'-deoxyadenylate <=> dZMP + Fumarate (R12851, EC 4.3.2.2). Catalysed by adenylosuccinate lyase: purB.
dZMP => dZDP. dZMP + ATP <=> dZDP + ADP (R12852, EC 2.7.4.8). Catalysed by guanylate kinase: gmk.
dZDP => dZTP. dZDP + ATP <=> dZTP + ADP (R12853, EC 2.7.4.6). Catalysed by nucleoside-diphosphate kinase: BTJ_667.
dGTP => Deoxyguanosine. dGTP + H2O <=> Deoxyguanosine + Triphosphate (R01856, EC 3.1.5.1). Catalysed by dGTPase: dgt (BTJ_2741).
GTP => Guanosine 3'-diphosphate 5'-triphosphate. ATP + GTP <=> AMP + Guanosine 3'-diphosphate 5'-triphosphate (R00429, EC 2.7.6.5). Catalysed by GTP pyrophosphokinase: BTJ_1026; GTP diphosphokinase / guanosine-3',5'-bis(diphosphate) 3'-diphosphatase: BTJ_3352.
Guanosine 3'-diphosphate 5'-triphosphate <=> Guanosine 3',5'-bis(diphosphate). Guanosine 3'-diphosphate 5'-triphosphate + H2O <=> Guanosine 3',5'-bis(diphosphate) + Orthophosphate (R03409, EC 3.6.1.11, 3.6.1.40). Catalysed by exopolyphosphatase / guanosine-5'-triphosphate,3'-diphosphate pyrophosphatase: BTJ_1179.
Guanosine 3',5'-bis(diphosphate) <=> GDP. Guanosine 3',5'-bis(diphosphate) + H2O <=> GDP + Diphosphate (R00336, EC 3.1.7.2). Catalysed by GTP diphosphokinase / guanosine-3',5'-bis(diphosphate) 3'-diphosphatase: BTJ_3352.
GTP => 3',5'-Cyclic GMP. GTP <=> 3',5'-Cyclic GMP + Diphosphate (R00434, EC 4.6.1.1). Catalysed by adenylate cyclase: BTJ_1850.
GTP => dGTP. GTP + Formate <=> dGTP + CO2 + H2O (R11633, EC 1.1.98.6). Catalysed by ribonucleoside-triphosphate reductase (formate): nrdD.
IDP <=> ITP. ATP + IDP <=> ADP + ITP (R00722, EC 2.7.4.6). Catalysed by nucleoside-diphosphate kinase: BTJ_667.
ITP => IMP. ITP + H2O <=> IMP + Diphosphate (R00720, EC 3.6.1.66). Catalysed by XTP/dITP diphosphohydrolase: rdgB.
ADP-ribose => D-Ribose 5-phosphate. ADP-ribose + H2O <=> AMP + D-Ribose 5-phosphate (R01054, EC 3.6.1.13, 3.6.1.-). Catalysed by ADP-ribose diphosphatase: BTJ_1332.
alpha-D-Ribose 1-phosphate <=> D-Ribose 5-phosphate (R01057, EC 5.4.2.2). Catalysed by phosphomannomutase / phosphoglucomutase: BTJ_3232.
XTP => Xanthosine 5'-phosphate. XTP + H2O <=> Xanthosine 5'-phosphate + Diphosphate (R02720, EC 3.6.1.66). Catalysed by XTP/dITP diphosphohydrolase: rdgB.
dIDP <=> dITP. ATP + dIDP <=> ADP + dITP (R03530, EC 2.7.4.6). Catalysed by nucleoside-diphosphate kinase: BTJ_667.
dITP => 2'-Deoxyinosine 5'-phosphate. dITP + H2O <=> 2'-Deoxyinosine 5'-phosphate + Diphosphate (R03531, EC 3.6.1.66). Catalysed by XTP/dITP diphosphohydrolase: rdgB.
2',3'-Cyclic AMP => 3'-AMP. 2',3'-Cyclic AMP + H2O <=> 3'-AMP (R03537, EC 3.1.4.16). Catalysed by 2',3'-cyclic-nucleotide 2'-phosphodiesterase / 3'-nucleotidase: cpdB (BTJ_2092).
3'-AMP => Adenosine. 3'-AMP + H2O <=> Adenosine + Orthophosphate (R01562, EC 3.1.3.6). Catalysed by 2',3'-cyclic-nucleotide 2'-phosphodiesterase / 3'-nucleotidase: cpdB.
2',3'-Cyclic GMP => Guanosine 3'-phosphate. 2',3'-Cyclic GMP + H2O <=> Guanosine 3'-phosphate (R05135, EC 3.1.4.16). Catalysed by 2',3'-cyclic-nucleotide 2'-phosphodiesterase / 3'-nucleotidase: cpdB.
Guanosine 3'-phosphate => Guanosine. Guanosine 3'-phosphate + H2O <=> Guanosine + Orthophosphate (R02148, EC 3.1.3.6). Catalysed by 2',3'-cyclic-nucleotide 2'-phosphodiesterase / 3'-nucleotidase: cpdB.
Sulfate => Adenylyl sulfate. ATP + Sulfate <=> Diphosphate + Adenylyl sulfate (R00529, EC 2.7.7.4). Catalysed by sulfate adenylyltransferase subunit 1: cysN (BTJ_1605); sulfate adenylyltransferase subunit 2: cysD (BTJ_1606), BTJ_412.
Adenylyl sulfate => 3'-Phosphoadenylyl sulfate. ATP + Adenylyl sulfate <=> ADP + 3'-Phosphoadenylyl sulfate (R00509, EC 2.7.1.25). Catalysed by adenylylsulfate kinase: cysC (BTJ_214), cysC (BTJ_396), cysC (BTJ_4775).

## Compounds on the reference map, across all species
ATP; ADP; CO2; Ammonia; AMP; GDP; Glycine; DNA; GTP; RNA; Glyoxylate; 3'-Phosphoadenylyl sulfate; Adenosine 3',5'-bisphosphate; Sulfate; L-Glutamine; ITP; Urea; IDP; D-Ribose 5-phosphate; 5-Phospho-alpha-D-ribose 1-diphosphate; IMP; dATP; GMP; Adenine; Carbamoyl phosphate; dADP; Oxalate; Adenosine; Adenylyl sulfate; Guanine; Hypoxanthine; dGTP; HCO3-; Inosine; ADP-ribose; Deoxyguanosine; dAMP; dGDP; dGMP; Urate; Xanthine; Guanosine; Allantoate; Deoxyadenosine; 3',5'-Cyclic AMP; (S)-Ureidoglycolate; alpha-D-Ribose 1-phosphate; Xanthosine 5'-phosphate; XTP; Oxalureate; 3',5'-Cyclic GMP; Guanosine 3',5'-bis(diphosphate); P1,P4-Bis(5'-adenosyl)tetraphosphate; P1,P4-Bis(5'-guanosyl) tetraphosphate; dIDP; dITP; 3'-AMP; Oxamate; Xanthosine; (S)-Ureidoglycine; (R)(-)-Allantoin; (S)-Allantoin; 2',3'-Cyclic AMP; N-Formiminoglycine; 5-Phosphoribosylamine; Aminoimidazole ribotide; Adenosine tetraphosphate; Inosine 5'-tetraphosphate; N6-(1,2-Dicarboxyethyl)-AMP; 5'-Phosphoribosylglycinamide; 5-Amino-4-imidazolecarboxyamide; 5'-Phosphoribosyl-N-formylglycinamide; P1,P4-Bis(5'-xanthosyl) tetraphosphate; Guanosine 3'-diphosphate 5'-triphosphate; 2-(Formamido)-N1-(5'-phosphoribosyl)acetamidine; 1-(5'-Phosphoribosyl)-5-amino-4-imidazolecarboxamide; 1-(5'-Phosphoribosyl)-5-formamido-4-imidazolecarboxamide; 1-(5-Phospho-D-ribosyl)-5-amino-4-imidazolecarboxylate; 1-(5'-Phosphoribosyl)-5-amino-4-(N-succinocarboxamide)-imidazole; 5-Aminoimidazole; Deoxyinosine; Urate-3-ribonucleoside; 5-Ureido-4-imidazole carboxylate; 5-Amino-4-imidazole carboxylate; Acetyl adenylate; Guanosine 3'-phosphate; 2',3'-Cyclic GMP; Imidazolone; 2'-Deoxyinosine 5'-phosphate; P1,P3-Bis(5'-adenosyl) triphosphate; 5'-Benzoylphosphoadenosine; 5'-Butyrylphosphoinosine; 5-Hydroxyisourate; 5-Hydroxy-2-oxo-4-ureido-2,5-dihydro-1H-imidazole-5-carboxylate; 5-Carboxyamino-1-(5-phospho-D-ribosyl)imidazole; N6-Succino-2-amino-2'-deoxyadenylate; dZMP; dZDP; dZTP; 8-Hydroxyadenine; 2,8-Dihydroxyadenine

## Modules complete in this genome
De novo purine biosynthesis, PRPP + glutamine => IMP (M00048)
Adenine ribonucleotide biosynthesis, IMP => ADP,ATP (M00049)
Guanine ribonucleotide biosynthesis, IMP => GDP,GTP (M00050)
Deoxyribonucleotide biosynthesis, ADP/GDP/CDP/UDP => dATP/dGTP/dCTP/dUTP (M00053)
PRPP biosynthesis, ribose-5P => PRPP (M00005)

## Related pathways
Pentose phosphate pathway; Arginine biosynthesis; Alanine, aspartate and glutamate metabolism; Glycine, serine and threonine metabolism; Histidine metabolism; Glyoxylate and dicarboxylate metabolism; Thiamine metabolism; Riboflavin metabolism; Folate biosynthesis
